Reactions with no subsystem in Pseudomonas putida KT2440
Subsystem of OptFlux repository model iJN746, a genome-scale metabolic model of Pseudomonas putida KT2440. It holds 128 reactions and 25 genes.

1. Sink needed to allow aminoacetaldehyde to leave system
   Aminoacetaldehyde [cytoplasm] -> 5mthglu [extracellular]

2. C60mclPHA demand
   C6;0-Medium-chain length Polyhydroxyalkanoate [cytoplasm] -> C6:0-Medium-chain length Polyhydroxyalkanoate [extracellular]

3. DM_dad-5(c)
   5'-Deoxyadenosine [cytoplasm] -> Aminoacetaldehyde [extracellular]

4. Formaldehyde Demand
   Formaldehyde [cytoplasm] -> 5'-Deoxyadenosine [extracellular]

5. mclPHA demand
   Medium-chain length Polyhydroxyalkanoate (Total) [cytoplasm] -> DNA [extracellular]

6. ppal demand
   Propanal [cytoplasm] -> DNA 5-methylcytosine [extracellular]

7. pentanaldehyde Demand
   pentanal [cytoplasm] -> fald [extracellular]

8. 2-Dehydro-3-deoxy-D-gluconate exchange
   2-Dehydro-3-deoxy-D-gluconate -> Medium-chain length Polyhydroxyalkanoate (Total)  (extracellular)

9. 2-Dehydro-D-gluconate exchange
   2-Dehydro-D-gluconate -> Medium-chain length Polyhydroxyalkanoate growing.  (extracellular)

10. 3,4-Dihydroxybenzoate exchange
   3,4-Dihydroxybenzoate -> ppal  (extracellular)

11. 3,4-Dihydroxy-trans-cinnamate exchange
   3,4-Dihydroxy-trans-cinnamate -> pqq  (extracellular)

12. 3-Oxoadipate exchange
   3-Oxoadipate -> Reduced pyrroloquinoline-quinone  (extracellular)

13. 4-Aminobutanoate exchange
   4-Aminobutanoate -> ptal  (extracellular)

14. 4-Hydroxybenzoate exchange
   4-Hydroxybenzoate -> thglu  (extracellular)

15. trans-4-Hydroxycinnamate exchange
   trans-4-Hydroxycinnamate -> 2-Dehydro-3-deoxy-D-gluconate  (extracellular)

16. Acetate exchange
   Acetate -> 2-Dehydro-D-gluconate  (extracellular)

17. cis-Aconitate exchange
   cis-Aconitate -> 3,4-Dihydroxybenzoate  (extracellular)

18. 2-Oxoglutarate exchange
   2-Oxoglutarate -> 3,4-Dihydroxy-trans-cinnamate  (extracellular)

19. L-Alanine exchange
   L-Alanine <-> 3-Oxoadipate  (extracellular) Closed in the default model.

20. L-Arginine exchange
   L-Arginine <-> 4-Aminobutanoate  (extracellular) Closed in the default model.

21. L-Aspartate exchange
   L-Aspartate <-> 4hbz  (extracellular) Closed in the default model.

22. Benzoate exchange
   Benzoate -> Trans 4 Hydroxycinnamate C9H7O3  (extracellular)

23. Catechol exchange
   Catechol -> ac  (extracellular)

24. Choline exchange
   Choline -> Cis-Aconitate  (extracellular)

25. Choline sulfate exchange
   Choline sulfate -> akg  (extracellular)

26. Citrate exchange
   Citrate -> L-Alanine  (extracellular)

27. CO2 exchange
   CO2 <-> L-Arginine  (extracellular)

28. Co2+ exchange
   Co2+ <-> L-Aspartate  (extracellular)

29. Coniferol exchange
   Coniferol -> bz  (extracellular)

30. L-Carnitine exchange
   L-Carnitine -> Catechol  (extracellular)

31. L-Cysteine exchange
   L-Cysteine <-> chol  (extracellular) Closed in the default model.

32. Decanoate (n-C10:0) exchange
   Decanoate (n-C10:0) -> Choline sulfate  (extracellular)

33. Dodecanoate (n-C12:0) exchange
   Dodecanoate (n-C12:0) -> cit  (extracellular)

34. ethanesulfonate exchange
   ethanesulfonate -> CO2  (extracellular)

35. Fe2+ exchange
   Fe2+ <-> Co2+  (extracellular)

36. Ferulate exchange
   Ferulate -> Coniferol  (extracellular)

37. D-Fructose exchange
   D-Fructose -> crn  (extracellular)

38. Fumarate exchange
   Fumarate -> L-Cysteine  (extracellular)

39. Gallic acid exchange
   Gallic acid -> dca  (extracellular)

40. D-Glucose exchange
   D-Glucose <-> ddca  (extracellular)

41. D-Gluconate exchange
   D-Gluconate -> Ethanesulfonate  (extracellular)

42. L-Glutamate exchange
   L-Glutamate <-> fe2  (extracellular) Closed in the default model.

43. Glycine exchange
   Glycine <-> Ferulate  (extracellular) Closed in the default model.

44. D-Glyceraldehyde exchange
   D-Glyceraldehyde -> fru  (extracellular)

45. Glycine betaine exchange
   Glycine betaine -> fum  (extracellular)

46. Glycerol exchange
   Glycerol -> ga  (extracellular)

47. Glycolate exchange
   Glycolate -> D-Glucose  (extracellular)

48. H+ exchange
   H+ <-> D-Gluconate  (extracellular)

49. H2 exchange
   H2 <-> L-Glutamate  (extracellular)

50. H2O exchange
   H2O <-> Glycine  (extracellular)

51. Bicarbonate exchange
   Bicarbonate <-> D-Glyceraldehyde  (extracellular)

52. Hexadecanoate (n-C16:0) exchange
   Hexadecanoate (n-C16:0) -> glyb  (extracellular)

53. L-Histidine exchange
   L-Histidine <-> glyc  (extracellular) Closed in the default model.

54. Hexanoate (n-C6:0) exchange
   Hexanoate (n-C6:0) -> Glycolate C2H3O3  (extracellular)

55. Isocitrate exchange
   Isocitrate -> H+  (extracellular)

56. L-Isoleucine exchange
   L-Isoleucine <-> h2  (extracellular) Closed in the default model.

57. Isethionic acid exchange
   Isethionic acid -> H2O  (extracellular)

58. D-lactate exchange
   D-Lactate -> hco3  (extracellular)

59. L-Lactate exchange
   L-Lactate -> hdca  (extracellular)

60. L-Leucine exchange
   L-Leucine <-> L-Histidine  (extracellular) Closed in the default model.

61. L-Lysine exchange
   L-Lysine <-> hxa  (extracellular) Closed in the default model.

62. m-Xylene exchange
   m-Xylene -> icit  (extracellular)

63. L-Malate exchange
   L-Malate -> L-Isoleucine  (extracellular)

64. L-Methionine exchange
   L-Methionine <-> Isethionic acid  (extracellular) Closed in the default model.

65. methanesulfonate exchange
   methanesulfonate -> D-Lactate  (extracellular)

66. Sodium exchange
   Sodium <-> L-Lactate  (extracellular)

67. Nicotinate exchange
   Nicotinate -> L-Leucine  (extracellular)

68. Ammonia exchange
   Ammonium <-> L-Lysine  (extracellular)

69. Ni2+ exchange
   nickel -> M-Xylene  (extracellular)

70. Nitrite exchange
   Nitrite -> L-Malate  (extracellular)

71. O2 exchange
   L-Methionine -> O2  (extracellular)

72. octanoate (n-C8:0) exchange
   octanoate (n-C8:0) <-> mso3  (extracellular) Closed in the default model.

73. Ornithine exchange
   Ornithine -> Sodium  (extracellular)

74. p-methyltoluene exchange
   p-methyltoluene -> nac  (extracellular)

75. Phenylacetic acid exchange
   Phenylacetic acid -> Ammonium  (extracellular)

76. pentanesulfonate exchange
   pentanesulfonate -> ni2  (extracellular)

77. L-Phenylalanine exchange
   L-Phenylalanine <-> no2  (extracellular) Closed in the default model.

78. Phosphate exchange
   Phosphate <-> O2  (extracellular)

79. Propionate exchange
   Propionate (n-C3:0) -> octa  (extracellular)

80. L-Proline exchange
   L-Proline <-> Ornithine  (extracellular) Closed in the default model.

81. Putrescine exchange
   Putrescine -> P-methyltoluene  (extracellular)

82. Quinate exchange
   Quinate -> pac  (extracellular)

83. D-Ribose exchange
   D-Ribose -> Pentanesulfonate  (extracellular)

84. L-Serine exchange
   L-Serine <-> L-Phenylalanine  (extracellular) Closed in the default model.

85. Sulfate exchange
   Sulfate <-> Phosphate  (extracellular)

86. Spermidine exchange
   Spermidine -> ppa  (extracellular)

87. Succinate exchange
   Succinate -> L-Proline  (extracellular)

88. Taurine exchange
   Taurine -> ptrc  (extracellular)

89. L-Threonine exchange
   L-Threonine <-> quin_kt  (extracellular) Closed in the default model.

90. Toluene exchange
   Toluene <-> D-Ribose  (extracellular) Closed in the default model.

91. Thiosulfate exchange
   Thiosulfate -> L-Serine  (extracellular)

92. tetradecanoate (n-C14:0) exchange
   tetradecanoate (n-C14:0) -> so4  (extracellular)

93. L-Tyrosine exchange
   L-Tyrosine <-> spmd  (extracellular) Closed in the default model.

94. L-Valine exchange
   L-Valine <-> succ  (extracellular) Closed in the default model.

95. Vanillin exchange
   Vanillin -> taur  (extracellular)

96. Vanillate exchange
   Vanillate -> L-Threonine  (extracellular)

97. sink_5mthglu(c)
   5-Methyltetrahydropteroyltri-L-glutamate [cytoplasm] <-> tol [extracellular]

98. sink_dna(c)
   DNA [cytoplasm] <-> tsul [extracellular]

99. sink_dna5mtc(c)
   DNA 5-methylcytosine [cytoplasm] <-> Tetradecanoate (n-C14:0) [extracellular]

100. sink_mclPHAg
   Medium-chain length Polyhydroxyalkanoate growing. [cytoplasm] <-> L-Tyrosine [extracellular]

101. sink_pqq(c)
   Pyrroloquinoline-quinone [cytoplasm] <-> L-Valine [extracellular]

102. sink_thglu(c)
   Tetrahydropteroyltri-L-glutamate [cytoplasm] <-> Vanillate [extracellular]

103. Acetate transport via diffusion (extracellular to periplasm)
   Acetate [extracellular] <-> Acetate [periplasm]

104. acetate transport in via proton symport
   Acetate [periplasm] + H+ [periplasm] -> Acetate [cytoplasm] + H+ [cytoplasm]
   Genes: PP_1188

105. aldehyde dehydrogenase (acetaldehyde, NAD)
   Acetaldehyde + H2O + NAD+ <-> Acetate + 2 H+ + NADH  (cytoplasm)
   Genes: PP_0545

106. 2-Oxogluterate dehydrogenase, EC 1.2.1.52, 1.2.4.2, 1.8.1.4
   2-Oxoglutarate + CoA + NAD+ -> CO2 + NADH + Succinyl-CoA  (cytoplasm)
   Genes: PP_4189 and PP_4188 and PP_4187

107. BiomassKT_TEMP2 (based on Ecoli, arbitrary values for lipids, heme and peptidoglycan.)
   0.05 5-Methyltetrahydrofolate [cytoplasm] + 5e-05 Acetyl-CoA [cytoplasm] + 0.488 L-Alanine [cytoplasm] + 0.001 AMP [cytoplasm] + 0.281 L-Arginine [cytoplasm] + 0.229 L-Asparagine [cytoplasm] + 0.229 L-Aspartate [cytoplasm] + 45.7318 ATP [cytoplasm] + 6e-06 CoA [cytoplasm] + 0.0005 cyclopropane phosphatidylethanolamine (dihexadec-9,10-cyclo-anoyl, n-C16:0 cyclo) [cytoplasm] + 0.0005 cyclopropane phosphatidylethanolamine (dioctadec-11,12-cyclo-anoyl, n-C18:0 cyclo) [cytoplasm] + 0.0005 cyclopropane phosphatidylglycerol (dihexadec-9,10-cyclo-anoyl, n-C16:0 cyclo) [cytoplasm] + 0.0005 cyclopropane phosphatidylglycerol (dioctadec-11,12-cyclo-anoyl, n-C18:0 cyclo) [cytoplasm] + 0.126 CTP [cytoplasm] + 0.087 L-Cysteine [cytoplasm] + 0.0247 dATP [cytoplasm] + 0.0254 dCTP [cytoplasm] + 0.0254 dGTP [cytoplasm] + 0.0247 dTTP [cytoplasm] + 1e-05 FAD [cytoplasm] + 0.25 L-Glutamine [cytoplasm] + 0.25 L-Glutamate [cytoplasm] + 0.582 Glycine [cytoplasm] + 0.203 GTP [cytoplasm] + 45.5608 H2O [cytoplasm] + 0.0005 Heme O [cytoplasm] + 0.09 L-Histidine [cytoplasm] + 0.276 L-Isoleucine [cytoplasm] + 0.428 L-Leucine [cytoplasm] + 0.326 L-Lysine [cytoplasm] + 0.146 L-Methionine [cytoplasm] + 0.00215 NAD+ [cytoplasm] + 5e-05 NADH [cytoplasm] + 0.00013 NADP+ [cytoplasm] + 0.0004 NADPH [cytoplasm] + 0.028 Peptidoglycan subunit of P.putida KT2440 [cytoplasm] + 0.0005 Phosphatidylglycerol (didodecanoyl, n-C12:0) [cytoplasm] + 0.0005 Phosphatidylglycerol (dihexadecanoyl, n-C16:0) [cytoplasm] + 0.0005 Phosphatidylglycerol (dioctadecanoyl, n-C18:0) [cytoplasm] + 0.176 L-Phenylalanine [cytoplasm] + 0.21 L-Proline [cytoplasm] + 0.035 Putrescine [cytoplasm] + 0.205 L-Serine [cytoplasm] + 0.0005 Siroheme [cytoplasm] + 3e-06 Succinyl-CoA [cytoplasm] + 0.241 L-Threonine [cytoplasm] + 0.054 L-Tryptophan [cytoplasm] + 0.131 L-Tyrosine [cytoplasm] + 0.003 UDPglucose [cytoplasm] + 0.136 UTP [cytoplasm] + 0.402 L-Valine [cytoplasm] + 0.0005 cardiolipin (tetradodecanoyl, n-C12:0) [periplasm] + 0.0005 cardiolipin (tetrahexadecanoyl, n-C16:0) [periplasm] + 0.0005 cardiolipin (tetrahexadec-9-enoyl, n-C16:1) [periplasm] + 0.0005 cardiolipin (tetraoctadecanoyl, n-C18:0) [periplasm] + 0.0005 cardiolipin (tetraoctadec-11-enoyl, n-C18:1) [periplasm] + 0.0005 phosphatidylethanolamine (didodecanoyl, n-C12:0) [periplasm] + 0.0005 phosphatidylethanolamine (dihexadecanoyl, n-C16:0) [periplasm] + 0.0005 phosphatidylethanolamine (dihexadec-9enoyl, n-C16:1) [periplasm] + 0.0005 phosphatidylethanolamine (dioctadecanoyl, n-C18:0) [periplasm] + 0.0005 phosphatidylethanolamine (dioctadec-11-enoyl, n-C18:1) [periplasm] -> 45.5608 ADP [cytoplasm] + 45.5603 H+ [cytoplasm] + 45.5628 Phosphate [cytoplasm] + 0.7302 Diphosphate [cytoplasm]

108. choline transport via ABC system (periplasm)
   ATP [cytoplasm] + H2O [cytoplasm] + Choline [periplasm] -> ADP [cytoplasm] + Choline [cytoplasm] + H+ [cytoplasm] + Phosphate [cytoplasm]
   Genes: PP_0868 and (PP_0869 or PP_0871) and PP_0870

109. L-carnitine transport via diffusion (extracellular to periplasm)
   L-Carnitine [extracellular] <-> L-Carnitine [periplasm]

110. HCO3 equilibration reaction, EC 4.2.1.1
   CO2 + H2O <-> H+ + Bicarbonate  (cytoplasm)

111. carboxylic acid dissociation
   H+ + Bicarbonate <-> carbonic acid  (cytoplasm)

112. sodium proton antiporter (H:NA is 2) (periplasm)
   Sodium [cytoplasm] + 2 H+ [periplasm] -> 2 H+ [cytoplasm] + Sodium [periplasm]
   Genes: PP_1132

113. Nicotinate-nucleotide dimethylbenzimidazole phosphoribosyltransferase, EC 2.4.2.21
   5,6-Dimethylbenzimidazole + Nicotinate D-ribonucleotide -> N1-(5-Phospho-alpha-D-ribosyl)-5,6-dimethylbenzimidazole + H+ + Nicotinate  (cytoplasm)
   Genes: PP_1679

114. ornithine transport via diffusion (extracellular to periplasm)
   Ornithine [extracellular] <-> Ornithine [periplasm]

115. phosphate reversible transport via symport (periplasm)
   H+ [periplasm] + Phosphate [periplasm] <-> H+ [cytoplasm] + Phosphate [cytoplasm]

116. phosphomethylpyrimidine kinase, EC 2.7.4.7
   4-Amino-2-methyl-5-phosphomethylpyrimidine + ATP -> 2-Methyl-4-amino-5-hydroxymethylpyrimidine diphosphate + ADP  (cytoplasm)
   Genes: PP_4782

117. propionate transport via diffusion
   Propionate (n-C3:0) [extracellular] <-> Propionate (n-C3:0) [periplasm]

118. Na+/Propionate symporter (periplasm)
   Sodium [periplasm] + Propionate (n-C3:0) [periplasm] -> Sodium [cytoplasm] + Propionate (n-C3:0) [cytoplasm]

119. sulfate transport via sodium symport
   2 Sodium [extracellular] + Sulfate [extracellular] <-> 2 Sodium [cytoplasm] + Sulfate [cytoplasm]
   Genes: PP_3931

120. succinate dehydrogenase, EC 1.3.5.1
   FAD + Succinate <-> FADH2 + Fumarate  (cytoplasm)
   Genes: PP_4190 and PP_4191 and PP_4192 and PP_4193

121. succinate dehydrogenase (irreversible)
   Ubiquinone-8 + Succinate -> Fumarate + Ubiquinol-8  (cytoplasm)
   Genes: PP_4190 and PP_4191 and PP_4192 and PP_4193

122. L-threonine transport via diffusion (extracellular to periplasm)
   L-Threonine [extracellular] <-> L-Threonine [periplasm]

123. toluene  outer membrane porin transport
   Toluene [extracellular] <-> Toluene [periplasm]
   Genes: pWW0_127

124. passive diffusion
   Toluene [periplasm] <-> Toluene [cytoplasm]

125. sink_pqqh2(c)
   Reduced pyrroloquinoline-quinone [cytoplasm] <-> Vanillin [extracellular]

126. alcohol dehydrogenase, reverse rxn (acetaldehyde -> ethanol), EC 1.1.1.1, 1.1.1.71
   Acetaldehyde + H+ + NADH -> Ethanol + NAD+  (cytoplasm)
   Genes: PP_3839

127. alcohol dehydrogenase, forward rxn (ethanol -> acetaldehyde), EC 1.1.1.1, 1.1.99.8
   Ethanol + Pyrroloquinoline-quinone -> Acetaldehyde + Reduced pyrroloquinoline-quinone  (cytoplasm)
   Genes: PP_2674

128. aldehyde dehydrogenase (acetaldehyde, NAD), EC 1.2.1.3, 1.2.1.5
   Acetaldehyde + H2O + NAD+ -> Acetate + 2 H+ + NADH  (cytoplasm)
   Genes: PP_0545 or PP_2680 or PP_2589 or PP_2694 or PP_3463 or PP_5258